One carbon pool by folate in Clostridioides difficile
Subsystem of 1496.0 (lanl/friendlyNets), a genome-scale metabolic model of Clostridioides difficile. It holds 10 reactions and 10 genes.
The model file names no subsystems; reactions are grouped by the subsystem or pathway that their identifiers have in BiGG, VMH, KEGG or MetaCyc, so a group may be only a fragment of its pathway.

1. 5-methyltetrahydrofolate:NADP+ oxidoreductase, EC 1.5.1.20
   5-Methyltetrahydrofolate + NADP <=> 5-10-Methylenetetrahydrofolate + NADPH + H+  (cytosol)
   Genes: WP_262052892.1

2. 5,10-methylenetetrahydrofolate:NADP+ oxidoreductase, EC 1.5.1.5
   NADP + 5-10-Methylenetetrahydrofolate <=> 5-10-Methenyltetrahydrofolate + NADPH  (cytosol)
   Genes: WP_003432264.1

3. 5,10-Methenyltetrahydrofolate 5-hydrolase(decyclizing), EC 3.5.4.9
   H2O + 5-10-Methenyltetrahydrofolate <=> H+ + 10-Formyltetrahydrofolate  (cytosol)
   Genes: WP_003432264.1

4. 5-Formiminotetrahydrofolate ammonia-lyase (cyclizing), EC 4.3.1.4
   NH3 + 5-10-Methenyltetrahydrofolate => 5-Formiminotetrahydrofolate + 2 H+  (cytosol)
   Genes: KNZ77_RS03930 [WP_003432265.1]

5. rxn03005, EC 2.1.2.2
   N-Formyl-GAR + 2 H+ + Tetrahydrofolate <=> GAR + H2O + 5-10-Methenyltetrahydrofolate  (cytosol)
   Genes: purN [WP_003436064.1]

6. S-Aminomethyldihydrolipoylprotein:(6S)-tetrahydrofolate aminomethyltransferase (ammonia-forming), EC 2.1.2.10
   H2O + 5-10-Methenyltetrahydrofolate <=> H+ + 5-Formyltetrahydrofolate  (cytosol)
   Genes: WP_038812156.1 or WP_262053586.1

7. 5-Formyltetrahydrofolate cyclo-ligase (ADP-forming), EC 6.3.3.2
   5-Formyltetrahydrofolate + ATP => ADP + Phosphate + 5-10-Methenyltetrahydrofolate  (cytosol)
   Genes: WP_262053282.1

8. Formate:tetrahydrofolate ligase (ADP-forming), EC 6.3.4.3
   ATP + Formate + Tetrahydrofolate => ADP + Phosphate + 10-Formyltetrahydrofolate  (cytosol)
   Genes: KNZ77_RS03925 [WP_009888533.1]

9. 5,6,7,8-Tetrahydrofolate:NADP+ oxidoreductase, EC 1.5.1.3
   NADP + Tetrahydrofolate <=> NADPH + H+ + Dihydrofolate  (cytosol)
   Genes: WP_009887849.1 or WP_262053597.1

10. Dihydrofolate:NADP+ oxidoreductase, EC 1.5.1.3
   Dihydrofolate + NADP <=> Folate + NADPH + H+  (cytosol)
   Genes: WP_009887849.1 or WP_262053597.1